One subsystem of 386894.6 (emmamglass/ProbioticsAndWomensHealth), a genome-scale metabolic model of Streptococcus iniae 9117: 21 reactions and 4 genes.
The model file names no subsystems; reactions are grouped by the subsystem or pathway that their identifiers have in BiGG, VMH, KEGG or MetaCyc, so a group may be only a fragment of its pathway.
Identifiers like sjp:SJA_C1 are KEGG genes, often of other species, which seem to stand in for this genome's matching genes.

- 2,3-Epoxyaflatoxin B1 + GSH ⇌ Aflatoxin B1exo-8,9-epoxide-GSH in the cytosol. glutathione-S-transferase (EC 2.5.1.18), encoded by sjp:SJA_C1-19860 or sar:SAR0971.
- 2,2-Dichlorooxirane + GSH ⇌ 2-(S-Glutathionyl)acetyl chloride + Cl- + H+ in the cytosol. 1,1-Dichloroethylene-Epoxide:Glutathione S-(Chloroepoxyethyl)Transferase [2-(S-Glutathionyl)Acetyl-Chloride-Forming] (EC 2.5.1.18), encoded by sjp:SJA_C1-19860 or sar:SAR0971.
- TCE + GSH ⇌ DCVG + H+ + Cl- in the cytosol. Trichloroethene:Glutathione S-(1,2-Dichlorovinyl)Transferase (EC 2.5.1.18), encoded by sjp:SJA_C1-19860 or sar:SAR0971.
- GSH + 2-(S-Glutathionyl)acetyl chloride ⇌ 2-(S-Glutathionyl)acetyl glutathione + H+ + Cl- in the cytosol. 2-(S-Glutathionyl)Acetyl-Chloride:Glutathione 2-(S-Glutathionyl)Acetyltransferase (EC 2.5.1.18), encoded by sjp:SJA_C1-19860 or sar:SAR0971.
- Chloroacetyl chloride + GSH ⇌ S-(2-Chloroacetyl)glutathione + H+ + Cl- in the cytosol. Chloroacetyl-Chloride:Glutathione S-Chloroacetyltransferase (EC 2.5.1.18), encoded by sjp:SJA_C1-19860 or sar:SAR0971.
- 1-Nitronaphthalene-5,6-oxide + GSH ⇌ 1-Nitro-5-hydroxy-6-glutathionyl-5,6-dihydronaphthalene in the cytosol. 1-Nitro-5-Hydroxy-6-Glutathionyl-5,6-Dihydronaphthalene Glutathione-Lyase (Epoxide-Forming) (EC 2.5.1.18), encoded by sjp:SJA_C1-19860 or sar:SAR0971.
- 1-Nitronaphthalene-7,8-oxide + GSH ⇌ 1-Nitro-7-hydroxy-8-glutathionyl-7,8-dihydronaphthalene in the cytosol. 1-Nitro-7-Hydroxy-8-Glutathionyl-7,8-Dihydronaphthalene Glutathione-Lyase (Epoxide-Forming) (EC 2.5.1.18), encoded by sjp:SJA_C1-19860 or sar:SAR0971.
- Bromobenzene-2,3-oxide + GSH ⇌ 2,3-Dihydro-2-S-glutathionyl-3-hydroxy bromobenzene in the cytosol. 2,3-Dihydro-2-S-Glutathionyl-3-Hydroxy Bromobenzene Glutathione-Lyase (Epoxide-Forming) (EC 2.5.1.18), encoded by sjp:SJA_C1-19860 or sar:SAR0971.
- Benzo[a]pyrene-cis-7,8-dihydrodiol + GSH ⇌ 7,8-Dihydro-7-hydroxy-8-S-glutathionyl-benzo[a]pyrene + H2O in the cytosol. 7,8-dihydro-7-hydroxy-8-S-glutathionyl-benzo[a]pyrene hydrolase (EC 2.5.1.18), encoded by sjp:SJA_C1-19860 or sar:SAR0971.
- (1S,2R)-Naphthalene epoxide + GSH ⇌ (1S)-Hydroxy-(2S)-glutathionyl-1,2-dihydronaphthalene in the cytosol. (1S)-Hydroxy-(2S)-Glutathionyl-1,2-Dihydronaphthalene Glutathione-Lyase (Epoxide-Forming) (EC 2.5.1.18), encoded by sjp:SJA_C1-19860 or sar:SAR0971.
- 2,2-Dichloroacetaldehyde + GSH ⇌ S-(2,2-Dichloro-1-hydroxy)ethyl glutathione in the cytosol. S-(2,2-Dichloro-1-Hydroxy)Ethyl-Glutathione 2,2-Dichloroacetaldehyde-Lyase (Glutathione-Forming) (EC 2.5.1.18), encoded by sjp:SJA_C1-19860 or sar:SAR0971.
- Benzo[a]pyrene-4,5-oxide + GSH ⇌ 4,5-Dihydro-4-hydroxy-5-S-glutathionyl-benzo[a]pyrene in the cytosol. 4,5-Dihydro-4-Hydroxy-5-S-Glutathionyl-Benzo[A]Pyrene Glutathione-Lyase (Epoxide-Forming) (EC 2.5.1.18), encoded by sjp:SJA_C1-19860 or sar:SAR0971.
- 2-Bromoacetaldehyde + GSH ⇌ HBr + S-(Formylmethyl)glutathione + H+ in the cytosol. 2-Bromoacetaldehyde:Glutathione S-(Formylmethyl)Transferase (EC 2.5.1.18), encoded by sjp:SJA_C1-19860 or sar:SAR0971.
- 1,2-Dibromoethane + GSH ⇌ Glutathione episulfonium ion + H+ + 2 HBr in the cytosol. 1,2-Dibromoethane:Glutathione Ethylenetransferase (EC 2.5.1.18), encoded by sjp:SJA_C1-19860 or sar:SAR0971.
- GSH + (1S,2R)-Naphthalene epoxide ⇌ (1R)-Glutathionyl-(2R)-hydroxy-1,2-dihydronaphthalene in the cytosol. (1R)-Glutathionyl-(2R)-Hydroxy-1,2-Dihydronaphthalene Glutathione-Lyase (Epoxide-Forming) (EC 2.5.1.18), encoded by sjp:SJA_C1-19860 or sar:SAR0971.
- Bromobenzene-3,4-oxide + GSH ⇌ 3,4-Dihydro-3-hydroxy-4-S-glutathionyl bromobenzene in the cytosol. 3,4-Dihydro-3-Hydroxy-4-S-Glutathionyl Bromobenzene Glutathione-Lyase (Epoxide-Forming) (EC 2.5.1.18), encoded by sjp:SJA_C1-19860 or sar:SAR0971.
- GSH + 1-Nitronaphthalene-5,6-oxide ⇌ 1-Nitro-5-glutathionyl-6-hydroxy-5,6-dihydronaphthalene in the cytosol. 1-Nitro-5-Glutathionyl-6-Hydroxy-5,6-Dihydronaphthalene Glutathione-Lyase (Epoxide-Forming) (EC 2.5.1.18), encoded by sjp:SJA_C1-19860 or sar:SAR0971.
- (1R,2S)-Naphthalene epoxide + GSH ⇌ (1R)-Hydroxy-(2R)-glutathionyl-1,2-dihydronaphthalene in the cytosol. (1R)-Hydroxy-(2R)-Glutathionyl-1,2-Dihydronaphthalene Glutathione-Lyase (Epoxide-Forming) (EC 2.5.1.18), encoded by sjp:SJA_C1-19860 or sar:SAR0971.
- GSH + 1-Nitronaphthalene-7,8-oxide ⇌ 1-Nitro-7-glutathionyl-8-hydroxy-7,8-dihydronaphthalene in the cytosol. 1-Nitro-7-Glutathionyl-8-Hydroxy-7,8-Dihydronaphthalene Glutathione-Lyase (Epoxide-Forming) (EC 2.5.1.18), encoded by sjp:SJA_C1-19860 or sar:SAR0971.
- 1,2-Dihydronaphthalene-1,2-diol + NADP → 1,2-Naphthalenediol + NADPH + H+ in the cytosol. 1,2-Dihydronaphthalene-1,2-diol dehydrogenase (EC 1.3.1.20), encoded by ppeo:ABE82_04575.
- Chloral hydrate + NADH + H+ ⇌ Trichloroethanol + H2O + NAD in the cytosol. Trichloroethanol:NAD+ oxidoreductase (EC 1.1.1.1), encoded by sik:K710_0123.

Subsystem: Metabolism of xenobiotics by cytochrome P450